One subsystem of Path2Models BMID000000141469, a genome-scale metabolic model of Streptococcus mutans serotype c (strain ATCC 700610 / UA159): 2 reactions and 3 genes.
The model assigns no subsystems; reactions are grouped by the KEGG pathway of their KEGG reaction, so a group may be only a fragment of its pathway. Arrows are two-way because the pipeline did not curate directions.

- H(+) + NADH(2-) + acetyl-CoA(4-) <=> CoA + acetaldehyde + NAD(+) in the intracellular. acetaldehyde:NAD+ oxidoreductase (CoA-acetylating) (EC 1.2.1.10), encoded by SMU_148 or MetaCyc_GC7Z_154_MONOMER.
- 2-Hydroxy-5-methyl-cis,cis-muconate <=> 5-methyl-2-oxo-3-hexene-1,6-dioate in the intracellular. 2-Hydroxy-5-methyl-cis,cis-muconate 2-Oxo-5-methyl-cis-muconate isomerase (EC 5.3.2.-), encoded by SMU_1087.

Genes: SMU_148, MetaCyc_GC7Z_154_MONOMER, SMU_1087

Subsystem: Xylene degradation